Mus musculus (BaloniLab/iMiceBrain): Exchange/demand reaction
Organism: Mus musculus
923 reactions and 3 genes.

1. Alkaline Ceramidase 1 (Acer1) Or Alkaline Ceramidase 3 (Acer3)
   H2O + Dihydroceramide → Sphinganine + R Total  (endoplasmic_reticulum)
   Genes: Acer1 or Acer3

2. Alkaline Ceramidase 2 (Acer2) Or Alkaline Ceramidase 3 (Acer3)
   H2O + N-Acylsphingosine → R Total + Sphingosine  (Golgi)
   Genes: Acer2 or Acer3

Boundary reactions, lysosome, leaves the system: Protein Asparagine; Protein-Linked Serine Or Threonine Residue (O-Glycosylation Site); Protein-Linked Serine Residue (Glycosaminoglycan Attachment Site).

Boundary reactions, mitochondrion, leaves the system: Deoxyadenosine Triphosphate; Deoxycytidine-5'-Triphosphate; Deoxythymidine-5'-Triphosphate; Trans-4-Hydroxy-L-Proline; Gd3; Cob(Ii)Alamin.

Boundary reactions, endoplasmic_reticulum, leaves the system: Deacylated-(Phosphoethanolaminyl-Dimannosyl),(Phosphoethanolaminyl)-Mannosyl-Glucosaminyl-Acylphosphatidylinositol; Deacylated-Glycophosphatidylinositol (Gpi)-Anchored Protein; Ethanolamine Phosphate; Glycophosphatidylinositol (Gpi) Signal Sequence (C-Terminal Peptide); ({[(mannosyl),(phosphoethanolaminyl)]-dimannosyl},{phosphoethanolaminyl})-mannosyl-glucosaminyl-acylphosphatidylinositol-Protein (M4B); 15S-Hydroperoxyeicosatetraenoate.

Boundary reactions, Golgi, leaves the system: Disialyl-T Antigen; GlcNac-Alpha-1,4-Core 2; Sialyl-Tn Antigen; T-Antigen (Core 1); Gd3.

Boundary reactions, cytoplasm, leaves the system: 2-Keto-3-Deoxy-D-Glycero-D-Galactononic Acid; Spermine; Taurine; L-Cystine; Folate; Phosphatidylethanolamine; 2-Oxoglutarate; Formate; 1D-Myo-Inositol 1,3,4,5-Tetrakisphosphate; N-Acetylmethionine; Phytosphingosine-1-Phosphate; Phosphocreatine; Deoxycholic acid-24glucuronide, CDA-24G; Deoxycholic acid-3glucuronide, CDA-3G; Deoxycholic acid 3-sulfate; Taurochenodeoxycholic acid 3-sulfate; 5-S-Cysteinyldopamine; 4-Aminobutanoate; Serotonin; Acetylcholine; Histamine; Kynurenic Acid; Norepinephrine; Tyramine; L-Kynurenine.

Boundary reactions, extracellular, both ways: 10-Formyltetrahydrofolate; 10-Formyltetrahydrofolate-[Glu](5); 10-Formyltetrahydrofolate-[Glu](6); 10-Formyltetrahydrofolate-[Glu](7); 1 Acyl Phosphoglycerol; 2-Hydroxy-4-Nitrophenolate; 2-Hydroxybutyrate; L-Dopa; 3,5-Cyclic Guanosine Monophosphate; (S)-3-Aminoisobutyric Acid; 3-Methylimidazoleacetic Acid; 4-Hydroxy Debrisoquine; 4-Hydroxyphenylacetate; 4-Methylpentanal; 4-Nitrophenolate; 4-Nitrophenyl Sulfate; 4-Pyridoxate; 17Beta-Hydroxy-5Alpha-Androstan-3-One; 5Alpha-Dihydrotestosterone Glucuronide; 5Alpha-Dihydrotestosterone Sulfate; Pentaglutamyl Folate (Dhf); 5-Formyltetrahydrofolate; 5-Hydroxy-L-Tryptophan; 5-Methyltetrahydrofolate; Pentaglutamyl Folate (Thf); Hexaglutamyl Folate (Dhf); Hexaglutamyl Folate (Thf); Heptaglutamyl Folate (Dhf); Heptaglutamyl Folate (Thf); Acetone; Acetylcholine; Sialyl-(1,3)-Sialyl-(2,6)-Galactosylgloboside; Salyl-(2,3)-Sialyl-(2,6)-Galactosylgloboside; 3',8'-LD1; Disialyl-Galactosylgloboside; Vi3Neuac-Nlc6Cer; Adenosine Diphosphate; Adenosine-5'-Diphosphate-D-Ribose 2-Phosphate; Adrenic Acid; Adrenaline; 3Alpha-Hydroxy-5Beta-Androstan-17-One 3-Glucosiduronic Acid; 1-Alkyl 2-Lysoglycerol 3-Phosphocholine; Beta-Alanine; Adenosine Monophosphate; Androsterone; Androsterone 3-Glucosiduronic Acid; (20S)-20-Hydroxypregn-4-En-3-One; Aquacob(III)Alamin; Arachidic Acid; Arachidonate; L-Ascorbate; D-Aspartate; Adenosine Triphosphate; (R)-3-Hydroxybutyrate; Mono(Glucosyluronic Acid)Bilirubin; Bilirubin; Biocytin; 3,5-Cyclic Adenosine Monophosphate; Choline; Cholate; Cholesterol; Chitin; Docosapentaenoic Acid; Cytidine 5'-Monophosphate; Carbon Monoxide; Creatine; L-Carnitine; Cervonic Acid, C22:6 N-3; Chondroitin Sulfate A (GalNac4S-Glca) Proteoglycan; Chondroitin Sulfate B / Dermatan Sulfate (Idoa2S-GalNac4S) Proteoglycan; Chondroitin Sulfate C (GalNac6S-Glca) Proteoglycan; Chondroitin Sulfate D (GlcNac6S-Glca2S) Proteoglycan; Chondroitin Sulfate E (GalNac4,6Dis-Glca) Proteoglycan; Hydrogen Cyanide; Diglyceride; (4Z,7Z,10Z,13Z,16Z)-Docosa-4,7,10,13,16-Pentaenoic Acid; Debrisoquine; Dehydroascorbide; 3Beta-Hydroxyandrost-5-En-17-One 3-Sulfate; 7,8-Dihydrofolate; Digalactosylceramidesulfate; Dihomo-Gamma-Linolenate; 2,6 Dimethylheptanoyl Carnitine; Dopamine; Dopamine 3-O-Sulfate; Ebastine; Hydroxylated Ebastine; Omega-3-Arachidonic Acid; (9E)-Octadecenoic Acid; Estradiol; 16-Glucuronide-Estriol; Estrone 3-Sulfate; Iii3Fuc-Nlc6Cer; Lea Glycolipid; Iv3-A-Neuac,Iii3-A-Fuc-Nlc4Cer; Iv3-A-Neu5Ac,Iii4-A-Fuc-Lc4Cer; Ley Glycolipid; V3Fuc,Iii3Fuc-Nlc6Cer; (Gal)4 (Glc)1 (GlcNac)3 (LFuc)3 (Cer)1; (Gal)3 (Glc)1 (GlcNac)2 (LFuc)3 (Cer)1; Lacto-N-Fucopentaosyl Iii Ceramide; (Gal)3 (Glc)1 (GlcNac)1 (LFuc)2 (Cer)1; Fucosyl Galactosylgloboside; L-Fucose; (Gal)6 (Glc)1 (GlcNac)3 (LFuc)2 (Cer)1; Globoside; Gd1Beta; Gd1C; Guanosine-5'-Diphosphate; 5-L-Glutamyl-L-Alanine; (S)-Glycerate; Glycogen, Structure 2 (Glycogenin-1,6-{7[1,4-Glc], 4[1,4-Glc]}); Glycogen, Structure 4 (Glycogenin-1,6-{2[1,4-Glc], [1,4-Glc]}); Guanosine-5'-Monophosphate; Gp1C; Gp1C Alpha; Gq1B; Gq1Balpha; Guanosine; Gt1A; Glutathione Disulfide (Oxidized Glutathione); Reduced Glutathione; Guanosine-5'-Triphosphate; Hydrogen Peroxide; Hyaluronan; Bicarbonate; Hexadecanoate (N-C16:0); Hexadecenoate (N-C16:1); 4-Hydroxyestradiol; Cerotic Acid; Histamine; L-Homoserine; Margaric Acid; Heparan Sulfate Proteoglycan; Inosine-5'-Diphosphate; Inosine-5'-Monophosphate; Myo-Inositol; Keratan Sulfate I; Keratan Sulfate I, Degradation Product 1; Keratan Sulfate Ii (Core 2-Linked); Keratan Sulfate Ii (Core 4-Linked); (R)-Lactate; L-Cystine; Leukotriene A4; Leukotriene B4; Leukotriene C4; Lignocerate; Lipoate; Linoelaidic Acid (All Trans C18:2); Linoleate.

Boundary reactions, extracellular, both ways: Alpha-Linolenate; Gamma-Linolenate; 1-Acyl-Sn-Glycero-3-Phosphocholine; Monoacylglycerol 2; Methanol; N-Acetyl-Beta-D-Glucosaminyl-1,2-Alpha-D-Mannosyl-1,3-(N-Acetyl-Beta-D-Glucosaminyl-1,2-Alpha-D-Mannosyl-1,6)-(N-Acetyl-Beta-D-Glucosaminyl-1,4)-Beta-D-Mannosyl-1,4-N-Acetyl-Beta-D-Glucosaminyl-R; Nicotinamide Adenine Dinucleotide; Nicotinamide Adenine Dinucleotide Phosphate; Nicotinamide; Nitric Oxide; Norepinephrine; Sulfate Derivative Of Norepinephrine; Nervonic Acid; Superoxide; 9-O-Acetylated Gd3; 9-O-Acetylated Gt3; Octadecanoate (N-C18:0); Octadecenoate (N-C18:1); Octanoate (N-C8:0); Oxalate; 1-Alkyl 2-Acteylglycerol 3-Phosphocholine; Phosphatidylcholine; Phosphatidylethanolamine; Peptidyl-L-Lysine; Phosphatidylglycerol; Phytanate; Progesterone; Prostaglandin E1; Prostaglandin E2; Prostaglandin F2Alpha; Phosphatidylserine; Pentadecanoic Acid; Retinol; Retinoyl Glucuronide; R Total; R Total 2 Position; Pa6; De-Fuc Form Of Pa6; (S)-3-Sulfonatolactate; Sphingosylphosphorylcholine; (2S,3R)-2-Azaniumyl-3-Hydroxyoctadecyl Phosphate; Sphingosine 1-Phosphate; Serotonin; Starch, Structure 1 (1,6-{7[1,4-Glc], 4[1,4-Glc]}); Starch, Structure 2 (1,6-{2[1,4-Glc], [1,4-Glc]}); Stearidonic Acid C18:4, N-3; D-Tagatose; Thiocyanate; 6Z,9Z,12Z,15Z,18Z,21Z-Tetracosahexaenoic Acid; 9Z,12Z,15Z,18Z,21Z-Tetracosapentaenoic Acid; 6Z,9Z,12Z,15Z,18Z-Tetracosapentaenoic Acid; 5,6,7,8-Tetrahydrofolate; Thiamine-Triphosphate; Thymine; Testosterone; Testosterone 3-Glucosiduronic Acid; Testosterone Sulfate; Thiosulfate; Tetradecanoic Acid; Thromboxane A2; Tyramine O-Sulfate; Uridine Diphosphate; Uridine-5'-Monophosphate; Urate; Uridine-5'-TrIphosphate; Vaccenic Acid; Omega Hydroxy Hexadecanoate (N-C16:0); W Hydroxy Testosterone; Cholesterol Ester; Cholesterol Ester; (24S)-7Alpha,24-Dihydroxycholesterol; 7Alpha,25-Dihydroxycholesterol; 7Alpha,27-Dihydroxycholesterol; 4-Aminobutanal; N-Acetyl-D-Mannosamine; 7,8-Dihydroneopterin 3-Triphosphate; Cytidine-5'-Triphosphate; Dgmp; Deoxyguanosine-5'-Triphosphate; Flavin Adenine Dinucleotide Oxidized; Formaldehyde; D-Glucose 1-Phosphate; Isomaltose, Brachiose; Hydrosulfide; Dihydroneopterin; 3-Keto-Beta-D-Galactose; Lactose-6P; Galactosylglycerol; 3-Ketolactose; Gamma-Glutamyl-Beta-Cyanoalanine; Uroporphyrinogeni; Coproporphyrinogen I; Gamma-Glutamyl-3-Aminopropiononitrile; Gm2-Pool; Gm1-Pool; Orotate; Uridine-5'-Diphosphate-Glucose; Sulfite; L-3-Cyanoalanine; L-Citrulline; 9S,11,15S-Trihydroxy-Thromboxa-5Z,13E-Dien-1-Oic Acid; Prostaglandin-A2; Prostaglandin-E3; Prostaglandin-G2; Maltoheptaose; Maltononaose; Cyanosulfurous Acid Anion; Cyanate; Gama-Cehc-Glucuronide; Gama-Carboxyethyl-Hydroxychroman; N-Acylsphingosine; Alpha-Cehc-Glucuronide; 3'-Carboxy-Alpha-Chromanol; 3-Hydroxy Butyryl Carnitine; 3-Hydroxyhexadecenoylcarnitine; 3-Hydroxyhexadecanoylcarnitine; 3-Hydroxyoctadecadienoylcarnitine; 3-Hydroxyoctadecanoyl Carnitine; 3-Hydroxy-Octadecenoyl Carnitine; 3-Hydroxy Tetradecenoyl-7-Carnitine; 3-Hydroxy Trans7,10-Hexadecadienoyl Carnitine; 3-Hydroxy Trans5,8Tetradecadienoyl Carnitine; Dodecanedioyl Carnitine; Hexadecanedioic Acid Mono-L-Carnitine Ester; Succinyl Carnitine; Tiglyl Carnitine; Glutaryl Carnitine; 13-Docosenoate; Docosanoic Acid; Docosanedioicacid; Isovaleryl Carnitine; Trans-4-Hydroxy-L-Proline; D-Alanyl-D-Alanine; Glycyl-Glycine; Leucylleucine; Flavin Mononucleotide; Hydroxide Ion; Ubiquinone-10; Ubiquinol-10; 3-(4-Hydroxyphenyl)Pyruvate; 5-Methylthioadenosine; S-Adenosyl-L-Homocysteine; 5-Amino-1-(5-Phospho-D-Ribosyl)Imidazole-4-Carboxamide; N-Carbamoyl-L-Aspartate; L-Iduronate; 5-Hydroxyindoleacetate; N-Carbamoyl-Beta-Alaninate; Choline Phosphate; L-Cystathionine; Deoxycytidylic Acid.

Boundary reactions, extracellular, both ways: Ethanolamine Phosphate; Glycerophosphocholine; Kynurenic Acid; L-2-Aminoadipate; L-Kynurenine; Uridine-5'-Diphosphate-Glucuronate; 3-Hydroxy-L-Kynurenine; Orotidine 5'-Phosphate; O-Acetylcarnitine; O-Propanoylcarnitine; 6Z,9Z-Octadecadienoylcarnitine; L-Oleoylcarnitine; O-Octadecanoyl-R-Carnitine; Palmitoleoyl-Carnitine; 8,9-Epoxyeicosatrienoic Acid; 15S-Hydroperoxyeicosatetraenoate; 2-Oxoadipate; 4-Acetamidobutanoate; 4-(Trimethylammonio)Butanoate; Cholesta-5,7-Dien-3Beta-Ol; N(2)-Acetyl-L-Ornithine; Adipic Acid; S-Adenosyl-L-Methionine; 19-Hydroxyandrost-4-Ene-3,17-Dione; O-Arachidonoyl Ethanolamine; Biliverdin; N-Acetylmethionine; 13-L-Hydroperoxylinoleic Acid; 5-Hydroxyeicosatetraenoate; Prostaglandin J2; 5,6-Epoxy-8,11,14-eicosatrienoic Acid; 11,12-Epoxyeicosatrienoic Acid; 14,15-Epoxy-5,8,11-Eicosatrienoic Acid; 9,10-Epoxyoctadecenoic acid (9(10)-EpOME); (9Z)-12,13-Epoxyoctadecenoic acid (12(13)-EpOME); 15-Hydroxy-(8Z,11Z,13E)-Eicosatrienoate; Androsterone Sulfate; 5,12,20-Trihete; C12:0-Ethanolamide, Didecanoyl Ethanolamide; Dihomo-Gamma-Linolenoyl Ethanolamide; Docosahexaenoyl Ethanolamide; Docosatetraenoyl Ethanolamide (22:4, Delta 7, 10, 13, 16); Elaidic carnitine; Heptadecanoyl Thanolamide (C17:0); Hexadecenoyl Ethanolamide, C16:1-Ethanolamide (Delta 9); Hexadecanediocacid; Homogentisate; Hexanoyl Coenzyme A (N-C6:0Coenzyme A); W-Carboxy Leukotriene B4; W-Hydroxyl Leukotriene B4; Linoleoyl Ethanolamide; Linoleyl Carnitine; L-Pipecolic Acid; 1-Arachidonoyl Glycerol; 1-Linoleoylglycerol; 1-Oleoylglycerol; 1-Palmitoylglycerol; 1-Stearoylglycerol; (R)-Mevalonate; N-Acetyl-L-Aspartate; N-(Omega)-Hydroxyarginine; Oleoyl Ethanolamide; 1-Arachidonoylglycerophosphoinositol; 1-Palmitoylglycerophosphoinositol; 1-Stearoylglycerophosphoinositol; 2-Linoleoylglycerophosphocholine; 2-Oleoylglycerophosphocholine; 2-Palmitoylglycerophosphocholine; 2-Stearoylglycerophosphocholine; 1-Arachidonoyl-Glycero-3-Phosphocholine; 1-Docosahexaenoylglycerophosphocholine; 1-Eicosadienoylglycerophosphocholine (Delta 11,14); 1-Eicosatrienoylglycerophosphocholine (Delta 11, 14, 17); 1-Heptadecanoylglycerophosphocholine; 1-Linoleoylglycerophosphocholine (Delta 9,12); 1-Myristoylglycerophosphocholine; 1-Pentadecanoylglycerophosphocholine, Sn1-Lpc (15:0); 1-Octadeca-Trienoylglycerophosphocholine, Sn1-Lpc (18:3, Delta 9, 12, 15); 1-Octadeca-Trienoylglycerophosphocholine, Sn1-Lpc (18:3, Delta 6, 9, 12); 1-Nonadecanoylglycerophosphocholine, Sn1-Lpc (19:0); 1-Eicosenoylglycerophosphocholine (Delta 11) ,Sn1-Lpc (20:1); 1-Dihomo-Linolenoylglycerophosphocholine (20:3, Delta 8, 11, 14), Lysopc A C20:3; 1-Eicosatetraenoylglycerophosphocholine (Delta 8, 11, 14, 17), Sn1-Lpc (20:4); 1-Eicosapentenoylglycerophosphocholine (Delta 5, 8, 11, 14, 17), Sn1-Lpc (20:5); 1-Docosatetraenoylglycerophosphocholine (Delta 7, 10, 13, 16), Sn1-Lpc (22:4); 1-Docosapentenoylglycerophosphocholine (Delta 7, 10, 13, 16, 19), Sn1-Lpc (22:5)-W3; 1-Docosapentenoylglycerophosphocholine (Delta 4, 7, 10, 13, 16), Sn1-Lpc (22:5)-W6; 1-Docosahexenoylglycerophosphocholine (Delta 4, 7, 10, 13, 16, 19), Sn1-Lpc (22:6); 1-Lignocericylglycerophosphocholine (24:0), Lysopc A C24; Lysopc A C26:1 (Delta 5); Lysopc A C28:0; Lysopc A C28:1 (Delta 5); 1-Oleoylglycerophosphocholine (Delta 9); 1-Palmitoylglycerophosphocholine; 1-Palmitoleoylglycerophosphocholine (Delta 9); 1-Stearoylglycerophosphocholine; 1-Didecanoylglycerophosphoethanolamine (C12:0 Pe); 1-Tridecanoylglycerophosphoethanolamine (C13:0 Pe); 1-Myristoylglycerophosphoethanolamine (C14:0 Pe); 1-Pentadecanoylglycerophosphoethanolamine (C15:0 Pe); 1-Hexadecenoylglycerophosphoethanolamine (C16:1 Pe, Delta 9); 1-Heptadecanoylglycerophosphoethanolamine (C17:0 Pe); 1-Eicosatrienoylglycerophosphoethanolamine (Delta 11, 14, 17), Lpe (20:3); 1-Docosatetraenoyglycerophosphoethanolamine (22:4, Delta 7, 10, 13, 16); 1-Docosahexenoylglyceroethanolamine (Delta 4, 7, 10, 13, 16, 19), Lpe (22:6); 2-Linoleoylglycerophosphoethanolamine; 1-Arachidonoyl-Sn-Glycero-3-Phosphoethanolamine; 1-Dihomo-Linolenoylglycerophosphoethanolamine (20:3, Delta 8, 11, 14); 1-Linoleoylglycerophosphoethanolamine (Delta 9,12); Pentadecanoyl Thanolamide (C15:0); 1-Oleoylglycerophosphoethanolamine (Delta 9); 1-Palmitoylglycerophosphoethanolamine; 1-Stearoylglycerophosphoethanolamine; Palmitoylethanolamide; L-Saccharopinate; Sebacicacid; Sm (D18:0/24:1), Sphingomyelin; Sm (D18:1/14:0), Sphingomyelin; Sm (D18:1/15:0), Sphingomyelin; Sm (D18:1/16:0), Sphingomyelin; Sm (D18:1/16:1), Sphingomyelin; Sm (D18:1/17:0), Sphingomyelin; Sm (D18:1/18:0), Sphingomyelin; Sm (D18:1/18:1), Sphingomyelin; Sm (D18:1/20:0), Sphingomyelin; Sm (D18:1/20:1), Sphingomyelin; Sm (D18:1/21:0), Sphingomyelin; Sm (D18:1/22:0), Sphingomyelin; Sm (D18:1/22:1), Sphingomyelin; Sm (D18:1/23:0), Sphingomyelin; Sm (D18:0/24:0), Sphingomyelin; Sm (D18:0/25:0), Sphingomyelin; Stearoyl Ethanolamide; Suberic Acid; C14:0-Ethanolamide, Tetradecanoyl Ethanolamide; N6,N6,N6-Trimethyl-L-Lysine; Tridecanoyl Thanolamide (C13:0); W-Hydroxyl Arachidonic Acid; 1-Vaccenoyl-Cholesterol, Cholesterol-Ester (18:1, Delta 11); 1-Linoleoyl-Cholesterol, Cholesterol-Ester (18:2, Delta 9, 12); 1-Gamma-Linolenoyl-Cholesterol, Cholesterol-Ester (18:3, Delta 6, 9, 12); Cholesteryl Arachidonate, Cholesterol-Ester (20:4, Delta 5,8,11,14); 1-Timnodnoyl-Cholesterol, Cholesterol-Ester (20:5, Delta 5,8,11,14,17); Cholesteryl Docosahexanoate, Cholesterol-Ester (22:6, Delta 4,7,10,13,16,19); Estriol; 3-Methoxytyramine; 5-Amino-4-Oxopentanoate; 11-Cis-Eicosenoate; Dodecanoic Acid; Glycerol 2-Phosphate.

Boundary reactions, extracellular, both ways: Glycolate; L-Cysteic Acid; Phenylacetate; 9E-Tetradecenoic Acid (N-C14:1); Phenylacetylglycine; Benzoate; P-Cresol; P-Cresol Sulfate; L-Normetanephrine; Metanephrine; 1-Methylnicotinamide; L-Prolinylglycine; 5,6,7,8-Tetrahydrobiopterin; Adenosine-5'-Diphosphate-Ribose; Arginyl-Alanyl-Alanine; Arginyl-Arginine; Arginyl-Cystinyl-Glycine; Arginyl-Glycyl-Glycine; Arginyl-Prolyl-Methionine; Arginyl-Seryl-Serine; Asparaginyl-Asparaginyl-Arginine; Asparaginyl-Cysteinyl-Cysteine; Asparaginyl-Methionyl-Proline; Asparaginyl-Tyrosyl-Phenylalanine; Asparaginyl-Tyrosyl-Threonine; Asparaginyl-Alanyl-Arginine; Aspartyl-Histidyl-Proline; Aspartyl-Methionyl-Aspartate; Cystyl-Tyrosyl-Asparagine; Glutaminyl-Asparaginyl-Glutamine; Glutaminyl-Histidyl-Histidine; Glycyl-Histidyl-Asparagine; Glycyl-Valyl-Histidine; Histidyl-Arginyl-Cysteine; Histidyl-Cystyl-Cysteine; Histidyl-Histidyl-Lysine; Histidyl-Lysyl-Threonine; Histidyl-Phenylalanyl-Arginine; Histidyl-Tryptophanyl-Histidine; Isoleucyl-Arginyl-Isoleucine; Isoleucyl-Asparaginyl-Histidine; Isolecyl-Prolyl-Lysine; Leucyl-Prolyl-Arginine; Lysyl-Arginyl-Leucine; Lysyl-Lysyl-Lysine; Lysyl-Phenylalanyl-Isoleucine; Lysyl-Valyl-Phenylalanine; Methionyl-Arginyl-Leucine; Methionyl-Asparaginyl-Tyrosine; Methionyl-Histidyl-Lysine; Methionyl-Methionyl-Isoleucine; Methionyl-Phenylalanyl-Arginine; Phenylalanyl-Leucyl-Histidine; Phenylalanyl-Phenylalanine; Phenylalanyl-Phenylalaninyl-Asparagine; Phenylalanyl-Threonyl-Lysine; Prolyl-Asparaginyl-Cysteine; Prolyl-Histidyl-Tyrosine; Prolyl-Prolyl-Proline; Prolyl-Valyl-Glutamine; Seryl-Glycyl-Glutamate; Seryl-Phenylalanyl-Lysine; Threonyl-Asparaginyl-Tyrosine; Threonyl-Glutaminyl-Tyrosine; Threonyl-Histidinyl-Histidine; Threonyl-Methionyl-Arginine; Threonyl-Threonyl-Arginine; Tryptophanyl-Isoleucyl-Tryptophan; Tryptophanyl-Methionyl-Valine; Tryptophanyl-Threonyl-Isoleucine; Tyrosyl-Phenylalanyl-Tyrosine; Tyrosyl-Tryptophanyl-Phenylalanine; Tyrosyl-Tyrosine; Tyrosyl-Valyl-Methionine; Valyl-Histidyl-Asparagine; Valyl-Leucyl-Phenylalanine; Valyl-Lysyl-Tyrosine; Valyl-Valine; Homovanillate; Sphingomyelin; L-Homocystine; F1Alpha; De-Fuc Form Of Pa6 (Wo Peptide Linkage); Lipoamide; N-Acetyl-D-Galactosamine; N-Acetylneuraminate; Phosphatidate; Phosphorylase-Limit Dextrin (Glycogenin-1,6{4[1,4-Glc], 4[1,4-Glc]}); 2-Oxobutanoate; Acetoacetate; Adenosine; 2-Oxoglutarate; Butyrate; L-Cysteinylglycine; Carbon Dioxide; Cytidine; 2-Deoxyadenosine; Deoxycytidine; Deoxyguanosine; Deoxyinosine; Iron (Fe2+); D-Galactose; Glycine Betaine; Glycylleucine; Glycylproline; Water; L-Isoleucine; Inosine; (S)-Lactate; L-Methionine; Oxygen; Ornithine; Orthophosphate; Diphosphate; Riboflavin; L-Serine; Sulfate; Succinate; Thymidine; Urea; Uridine; L-Valine; (R)-Pantothenate; Glycine; L-Alanine; L-Histidine; L-Threonine; L-Glutamine; L-Phenylalanine; L-Arginine; Formate; Nicotinate; Indole-3-Acetate; Ammonium; Acetate; Citrate; Ethanolamine; Folate; D-Fructose; D-Glucarate; D-Glucuronate; Glycerol; Hypoxanthine; Maltose; Maltotriose; D-Mannose; Putrescine; D-Ribose; Spermidine; Thiamin.

Boundary reactions, extracellular, both ways: L-Tryptophan; Uracil; Aldehydo-D-Xylose; (3,4-Dihydroxyphenyl)Acetate; Propionate; L-Arabinose; D-Glucosamine; Pyruvate; Biotin; Lactose; Adenine; Ethanol; Protoheme; Guanine; 4-Aminobutanoate; Taurine; Keto-Phenylpyruvate; Tyramine; 2-Hydroxyphenylacetate; Lanosterol; 2-Methylbutyrylglycine; Isovalerylglycine; 3-Hydroxy-Adipate; 3-Hydroxy-Sebacic Acid; 3-Hydoxy-Suberic Acid; 7Z,10Z-Hexadecadienoic Acid; (Z,Z,Z)-7,10,13-Hexadecatrienoic Acid; Trans-Delta-2-Heptadecanoic Acid; Trans,Cis,Cis-2,11,14-Eicosatrienoic Acid; 5,8,11,14,17-Eicosapentenoic Acid; Agmatine; Trans-4-Coumarate; 15R-Hydroxy-5Z,8Z,11Z,13E,17Z-Eicosapentaenoic Acid; Ecgoninium Methyl Ester; 18 Hydroxy Arachidonic Acid; Squalene; D-Ornithine; 5-Guanidino-2-Oxopentanoic Acid; Androst-4-Ene-3,17-Dione; 16Alpha-Hydroxydehydroepiandrosterone; 3Alpha-Hydroxy-5Beta-Androstan-17-One; 5Alpha-Androstane-3,17-Dione; 5Alpha-Androstane-3Alpha,17Beta-Diol; 2-Hydroxyestradiol; 2-Methoxyestrone; 2-Methoxyestradiol-17Beta; 21-Hydroxyallopregnanolone; 11-Deoxycortisol; 11-Deoxycorticosterone; Pregnenolone; Allopregnanolone; 17Alpha-Hydroxyprogesterone; 17Alpha-Hydroxypregnenolone; 5Alpha-Pregnane-3,20-Dione; Cholest-5-En-3Beta-Yl Hexadecanoate; Pregnenolone Sulfate; 17Alpha-Hydroxypregnenolone Sulfate; (24S)-24-Hydroxycholesterol; 27-Hydroxycholesterol; Cholesterol Sulfate; 3,4-Dihydroxymandelate; 18R-Hydroxy-5Z,8Z,11Z,14Z,16E-Eicosapentaenoic Acid; (+-)-5-Hydroxy-6E,8Z,11Z,14Z,17Z-Eicosapentaenoic Acid; 5,15-Dihydroxyeicosatetraenoic Acid; 15-Deoxy-Prostaglandin J2; 11-Dehydrothromboxane B2; 4-Hydroxy-2-Nonenal; N(8)-Acetylspermidine; Tryptamine; N-Methylsalsolinol; Coproporphyrin I; Uroporphyrin I; Coproporphyrin Iii; N(Tele)-Methylhistaminium; Porphobilinogen; Trimethylenediaminium; Methylammonium; (R)-Propane-1,2-Diol; S-Adenosylmethioninamine; D-Xylulose; Sphingosine; Trans-Hexadec-2-Enoyl Carnitine; Imidazol-4-Ylacetate; Protoporphyrin; Sphinganine; N(1)-Acetylspermidine; Calcitriol; Pristanic Acid; D-Fructose 1,6-Bisphosphate; Cocaine; 5-Amino-2-Oxopentanoic Acid; D-Arginine; Dopamine 4-O-Sulphate; Dopamine-4-O-Glucuronide; Dopamine-3-O-Glucuronide; 5-S-Glutathionyl-Dopamine; 6,7-Dihydroxy-1,2,3,4-Tetrahydroisoquinoline; Gd3; D-Glucosyl-N-Acylsphingosine; Alpha-N-Acetylneuraminosyl-(2->3)-Beta-D-Galactosyl-(1->4)-Beta-D-Glucosylceramide; Cytidine-5'-Monophosphate-N-Acetyl-Beta-Neuraminate; GalNac-Beta1->4(Neuac-Alpha2->8Neuac2->3)Gal-Beta1->4Glc-Beta1->1'Cer; N-Acetylneuraminosyl-D-Galactosyl-N-Acetyl-D-Galactosaminyl-(N-Acetylneuraminosyl)-D-Galactosyl-D-Glucosylceramide Dianion; Cholic acid-24glucuronide, CA-24G; Chenodeoxycholic acid-24glucuronide, CDCA-24G; Chenodeoxycholic acid-3glucuronide, CDCA-3G; Deoxycholic acid-24glucuronide, CDA-24G; Deoxycholic acid-3glucuronide, CDA-3G; Hyocholic acid-24glucuronide, HCA-24G; Hyocholic acid-6glucuronide, HCA-6G; Hyodeoxycholic acid-24glucuronide, HDCA-24G; Hyodeoxycholic acid-6glucuronide, HDCA-6G; Hyocholic acid; gamma-Muricholate; Lithocholic acid-24glucuronide, CDCA-24G; Lithocholic acid-3glucuronide, CDCA-3G; 2-hydroxy-atorvastatin-acid / ortho-hydroxy-atorvastatin acid; 2-hydroxy-atorvastatin-acyl-glucuronide; 2-hydroxy-atorvastatin-lactone / ortho-hydroxy-atorvastatin lactone; 2-hydroxy-atorvastatin-lactone-glucuronide; 3',5'-dihydrodiol-simvastatin-lactone form; 3''-hydroxy-lovastatin acid form; 3'-S-hydroxy-pravastatin; 3'-S-hydroxy-pravastatin-tetranor; 3'-hydroxy-simvastatin-acid form; 3-hydroxy-acetaminophen; 4-hydroxy-atorvastatin-acid / para-hydroxy-atorvastatin acid; 4-hydroxy-atorvastatin-lactone / para-hydroxy-atorvastatin lactone; 5-hydroxy-fluvastatin; 6-beta-OH-gliclazide; 6'-beta-carboxy-simvastatin-acid form; 6'-beta-hydroxy-lovastatin lactone form; 6'-beta-hydroxy-methyl-simvastatin-acid form; 6'-beta-hydroxy simvastatin acid; 6'-exomethylene-lovastatin-acid form; 6'-exomethylene-lovastatin lactone form; acetaminophen/paracetamol; allopurinol; atorvastatin-acid; atorvastatin-lactone; deoxy-fluvastatin-dinor; desacyl dehydro-pravastatin; fluvastatin; Gliclazide; ibuprofen-R; ibuprofen-S; 3'-hydroxy-iso-delta-4',5'-hydroxy acid form of lovastatin; lovastatin lactone form; N-desmethyl-rosuvastatin; oxypurinol; des-isoproylpropionic-acid-fluvastatin.

Boundary reactions, extracellular, both ways: pitavastatin; pitavastatin-lactone; pitavastatin-M3; pravastatin; rosuvastatin; rosuvastatin-5S-lactone; simvastatin lactone form; sulphate-conjugate-acetaminophen; lovastatin-hydroxyacid form; Caproic Acid; Tags-Chylomicron-Pool; 1,2-Diacylglycerol-Chylomicron-Pool; Fatty-Acid-Chylomicron-Pool; Monoacylglycerol-Chylomicron-Pool; 1,2-Diacylglycerol-VLDL-Pool; Fatty-Acid-VLDL-Pool; 1-Acylglycerol-VLDL-Pool; 10Z-Heptadecenoic Acid; 11Z,14Z-Eicosadienoic Acid; 11Z,14Z,17Z-Eicosatrienoic Acid; 13Z-Octadecenoic Acid; 13Z,16Z-Docosadienoic Acid; 7Z-Octadecenoic Acid; 7Z-Tetradecenoic Acid; 10Z,13Z,16Z,19Z-Docosatetraenoic Acid; 10Z,13Z,16Z-Docosatriynoic Acid; 12Z,15Z,18Z,21Z-Tetracosatetraenoic Acid; 13Z,16Z,19Z-Docosatrienoic Acid; 7Z-Hexadecenoic Acid; 8Z,11Z-Eicosadienoic Acid; 9Z-Eicosenoic Acid; 9Z-Heptadecenoic Acid; 11Z-Docosenoic Acid; Heneicosanoic Acid; 5Z,8Z,11Z-Eicosatrienoic Acid; 5Z-Tetradecenoic Acid; Tricosanoic Acid; Nonanoic Acid; Heptylic Acid; Undecylic Acid; Valeric Acid; 5-L-Gamma-Glutamyl Amino Acid; (Gal)1 (GalNAc)1 (GlcNAc)1 (Ser/Thr)1; (GlcNAc)7 (Man)3 (Asn)1; Deoxyinosine-5'-Triphosphate; Maltoheptaose; Maltohexaose; Maltopentaose; Maltotetraose; Adenosine-5'-Diphosphate-D-Mannose; D-Ribulose; D-Glucose 1,6-Bisphosphate; Hyodesoxycholic Acid; (Gal)4 (Glc)1 (GlcNAc)3 (LFuc)2 (Cer)1; V3(Neuac)2-Gb5Cer ((Gal)3 (GalNAc)1 (Glc)1 (Neu5Ac)2 (Cer)1); ((N-Acetyl-D-Glucosaminyl)5-(Alpha-D-Mannosyl)2-Beta-D-Mannosyl-Diacetylchitobiosyl)-L-Asparagine (Protein); Dolichol, Human Liver Homolog.

Boundary reactions, cytoplasm, both ways: L-Citrulline; 5(S)-Hydroperoxyeicosatetraenoic Acid; Chenodeoxycholate; Lithocholate; Tyr-194 Of Apo-Glycogenin Protein (Primer For Glycogen Synthesis); Cervonyl Coenzyme A; Choline; Cholate; Coenzyme A; Cervonic Acid, C22:6 N-3; Glycochenodeoxycholate; 13-Docosenoyl Coenzyme A; Glycocholate; Glycogen, Structure 2 (Glycogenin-1,6-{7[1,4-Glc], 4[1,4-Glc]}); Hexadecanoate (N-C16:0); Linoleate; Linoleic Coenzyme A; Alpha-Linolenoyl Coenzyme A; Gamma-Linolenoyl Coenzyme A; Nicotinamide Adenine Dinucleotide; Nicotinamide Adenine Dinucleotide Phosphate; Octadecenoyl Coenzyme A (N-C18:1 Coenzyme A); Palmitoyl Coenzyme A (N-C16:0 Coenzyme A); Pyridoxamine; Pyridoxal; Pyridoxine; Retinol; Stearoyl Coenzyme A (N-C18:0 Coenzyme A); 5,6,7,8-Tetrahydrofolate; Thiamine Diphosphate; Thiamine-Triphosphate; Timnodonic Acid C20:5, N-3; Eicosa-5,8,11,14,17-All-Cis-Pentaenoyl Coenzyme A; 3Alpha,7Alpha-Dihydroxy-5Beta-Cholestanate; 3Alpha,7Alpha,12Alpha-Trihydroxy-5Beta-Cholestanoate; 5Beta-Cholestane-3Alpha,7Alpha,26-Triol; 7Alpha-Hydroxycholest-4-En-3-One; 7Alpha,12Alpha-Dihydroxycholest-4-En-3-One; Deoxycholate; 3,4-Dihydroxyphenylacetaldehyde; L-Histidine; L-Isoleucine; L-Lysine; L-Methionine; L-Phenylalanine; L-Threonine; L-Tryptophan; L-Valine; L-Alanine; L-Arginine; L-Asparagine; L-Aspartate; L-Glutamine; L-Glutamate; L-Proline; L-Serine; L-Tyrosine; Glycine.

Boundary reactions, endoplasmic_reticulum, both ways: Glycophosphatidylinositol (Gpi)-Anchored Protein Precursor; Protein-Linked Serine Residue (Glycosaminoglycan Attachment Site).

Boundary reactions, nucleus, leaves the system: Calcitriol; (2S,3R)-2-Azaniumyl-3-Hydroxyoctadecyl Phosphate; Sphingosine 1-Phosphate; Ganglioside Gm1; Gda1 Hs; 1-Phosphatidyl-1D-Myo-Inositol 3,5-Bisphosphate; 15S-Hydroperoxyeicosatetraenoate.

Boundary reactions, peroxisome, leaves the system: 15S-Hydroperoxyeicosatetraenoate.

Boundary reactions, lysosome, both ways: 4-Aminobutanoate.

Genes: Acer1, Acer3, Acer2